One subsystem of GCF_000154205.1_ASM15420v1_genomic (zimmmermann-kogadeeva-group/GEMsembler), a genome-scale metabolic model of an organism or community that the file does not name: 15 reactions and 20 genes.

1. cellobiose glucohydrolase, EC 3.2.1.21
   H2O + CELB -> 2 beta-D-Glucose  (cytosol)
   Genes: NZ_DS362220.1_41623_39449 or NZ_DS362223.1_67013_69217 or NZ_DS362232.1_66223_64130 or NZ_DS362233.1_73623_71461 or NZ_DS362239.1_136662_134482 or NZ_DS362239.1_1971_1 or NZ_DS362239.1_4354_2186 or NZ_DS362239.1_10263_7993 or NZ_DS362241.1_151371_149257 or NZ_DS362247.1_162725_160542 or NZ_DS362247.1_78846_76702 or NZ_DS362248.1_287189_289378 or NZ_DS362248.1_228541_226328 or NZ_DS362248.1_63760_65928 or NZ_DS362248.1_209389_207245 or NZ_DS362248.1_283086_285365 or NZ_DS362248.1_71045_73336 or NZ_DS362248.1_280930_282909 or NZ_DS362249.1_313044_310948 or NZ_DS362249.1_441661_443925

2. cellobiose glucohydrolase, EC 3.2.1.21
   H2O + CELB -> 2 D-Glucose  (cytosol)
   Genes: NZ_DS362220.1_41623_39449 or NZ_DS362223.1_67013_69217 or NZ_DS362232.1_66223_64130 or NZ_DS362233.1_73623_71461 or NZ_DS362239.1_136662_134482 or NZ_DS362239.1_1971_1 or NZ_DS362239.1_4354_2186 or NZ_DS362239.1_10263_7993 or NZ_DS362241.1_151371_149257 or NZ_DS362247.1_162725_160542 or NZ_DS362247.1_78846_76702 or NZ_DS362248.1_287189_289378 or NZ_DS362248.1_228541_226328 or NZ_DS362248.1_63760_65928 or NZ_DS362248.1_209389_207245 or NZ_DS362248.1_283086_285365 or NZ_DS362248.1_71045_73336 or NZ_DS362248.1_280930_282909 or NZ_DS362249.1_313044_310948 or NZ_DS362249.1_441661_443925

3. beta-glucosidase (methyl-alpha-D-glucoside), EC 3.2.1.21
   H2O + alpha-Methyl-D-glucoside <-> D-Glucose + Methanol  (cytosol)
   Genes: NZ_DS362220.1_41623_39449 or NZ_DS362223.1_67013_69217 or NZ_DS362232.1_66223_64130 or NZ_DS362233.1_73623_71461 or NZ_DS362239.1_136662_134482 or NZ_DS362239.1_1971_1 or NZ_DS362239.1_4354_2186 or NZ_DS362239.1_10263_7993 or NZ_DS362241.1_151371_149257 or NZ_DS362247.1_162725_160542 or NZ_DS362247.1_78846_76702 or NZ_DS362248.1_287189_289378 or NZ_DS362248.1_228541_226328 or NZ_DS362248.1_63760_65928 or NZ_DS362248.1_209389_207245 or NZ_DS362248.1_283086_285365 or NZ_DS362248.1_71045_73336 or NZ_DS362248.1_280930_282909 or NZ_DS362249.1_313044_310948 or NZ_DS362249.1_441661_443925

4. beta-glucosidase, EC 3.2.1.21
   H2O + beta-Methylglucoside <-> D-Glucose + Methanol  (cytosol)
   Genes: NZ_DS362220.1_41623_39449 or NZ_DS362223.1_67013_69217 or NZ_DS362232.1_66223_64130 or NZ_DS362233.1_73623_71461 or NZ_DS362239.1_136662_134482 or NZ_DS362239.1_1971_1 or NZ_DS362239.1_4354_2186 or NZ_DS362239.1_10263_7993 or NZ_DS362241.1_151371_149257 or NZ_DS362247.1_162725_160542 or NZ_DS362247.1_78846_76702 or NZ_DS362248.1_287189_289378 or NZ_DS362248.1_228541_226328 or NZ_DS362248.1_63760_65928 or NZ_DS362248.1_209389_207245 or NZ_DS362248.1_283086_285365 or NZ_DS362248.1_71045_73336 or NZ_DS362248.1_280930_282909 or NZ_DS362249.1_313044_310948 or NZ_DS362249.1_441661_443925

5. beta-D-Glucosyl-2-coumarinate glucohydrolase, EC 3.2.1.21
   H2O + beta-D-Glucosyl-2-coumarinate -> D-Glucose + 2-Coumarinate  (cytosol)
   Genes: NZ_DS362220.1_41623_39449 or NZ_DS362223.1_67013_69217 or NZ_DS362232.1_66223_64130 or NZ_DS362233.1_73623_71461 or NZ_DS362239.1_136662_134482 or NZ_DS362239.1_1971_1 or NZ_DS362239.1_4354_2186 or NZ_DS362239.1_10263_7993 or NZ_DS362241.1_151371_149257 or NZ_DS362247.1_162725_160542 or NZ_DS362247.1_78846_76702 or NZ_DS362248.1_287189_289378 or NZ_DS362248.1_228541_226328 or NZ_DS362248.1_63760_65928 or NZ_DS362248.1_209389_207245 or NZ_DS362248.1_283086_285365 or NZ_DS362248.1_71045_73336 or NZ_DS362248.1_280930_282909 or NZ_DS362249.1_313044_310948 or NZ_DS362249.1_441661_443925

6. D-Glucoside glucohydrolase, EC 3.2.1.21
   H2O + D-Glucoside -> D-Glucose + ROH  (cytosol)
   Genes: NZ_DS362220.1_41623_39449 or NZ_DS362223.1_67013_69217 or NZ_DS362232.1_66223_64130 or NZ_DS362233.1_73623_71461 or NZ_DS362239.1_136662_134482 or NZ_DS362239.1_1971_1 or NZ_DS362239.1_4354_2186 or NZ_DS362239.1_10263_7993 or NZ_DS362241.1_151371_149257 or NZ_DS362247.1_162725_160542 or NZ_DS362247.1_78846_76702 or NZ_DS362248.1_287189_289378 or NZ_DS362248.1_228541_226328 or NZ_DS362248.1_63760_65928 or NZ_DS362248.1_209389_207245 or NZ_DS362248.1_283086_285365 or NZ_DS362248.1_71045_73336 or NZ_DS362248.1_280930_282909 or NZ_DS362249.1_313044_310948 or NZ_DS362249.1_441661_443925

7. Cyanoglycoside glucohydrolase, EC 3.2.1.21
   H2O + Cyanoglycoside -> D-Glucose + Cyanohydrin  (cytosol)
   Genes: NZ_DS362220.1_41623_39449 or NZ_DS362223.1_67013_69217 or NZ_DS362232.1_66223_64130 or NZ_DS362233.1_73623_71461 or NZ_DS362239.1_136662_134482 or NZ_DS362239.1_1971_1 or NZ_DS362239.1_4354_2186 or NZ_DS362239.1_10263_7993 or NZ_DS362241.1_151371_149257 or NZ_DS362247.1_162725_160542 or NZ_DS362247.1_78846_76702 or NZ_DS362248.1_287189_289378 or NZ_DS362248.1_228541_226328 or NZ_DS362248.1_63760_65928 or NZ_DS362248.1_209389_207245 or NZ_DS362248.1_283086_285365 or NZ_DS362248.1_71045_73336 or NZ_DS362248.1_280930_282909 or NZ_DS362249.1_313044_310948 or NZ_DS362249.1_441661_443925

8. cellobiose glucohydrolase, EC 3.2.1.21
   H2O + beta-Cellobiose -> 2 beta-D-Glucose  (cytosol)
   Genes: NZ_DS362220.1_41623_39449 or NZ_DS362223.1_67013_69217 or NZ_DS362232.1_66223_64130 or NZ_DS362233.1_73623_71461 or NZ_DS362239.1_136662_134482 or NZ_DS362239.1_1971_1 or NZ_DS362239.1_4354_2186 or NZ_DS362239.1_10263_7993 or NZ_DS362241.1_151371_149257 or NZ_DS362247.1_162725_160542 or NZ_DS362247.1_78846_76702 or NZ_DS362248.1_287189_289378 or NZ_DS362248.1_228541_226328 or NZ_DS362248.1_63760_65928 or NZ_DS362248.1_209389_207245 or NZ_DS362248.1_283086_285365 or NZ_DS362248.1_71045_73336 or NZ_DS362248.1_280930_282909 or NZ_DS362249.1_313044_310948 or NZ_DS362249.1_441661_443925

9. cellobiose glucohydrolase, EC 3.2.1.21
   H2O + alpha-Cellobiose -> 2 ALPHA-D-GLUCOSE  (cytosol)
   Genes: NZ_DS362220.1_41623_39449 or NZ_DS362223.1_67013_69217 or NZ_DS362232.1_66223_64130 or NZ_DS362233.1_73623_71461 or NZ_DS362239.1_136662_134482 or NZ_DS362239.1_1971_1 or NZ_DS362239.1_4354_2186 or NZ_DS362239.1_10263_7993 or NZ_DS362241.1_151371_149257 or NZ_DS362247.1_162725_160542 or NZ_DS362247.1_78846_76702 or NZ_DS362248.1_287189_289378 or NZ_DS362248.1_228541_226328 or NZ_DS362248.1_63760_65928 or NZ_DS362248.1_209389_207245 or NZ_DS362248.1_283086_285365 or NZ_DS362248.1_71045_73336 or NZ_DS362248.1_280930_282909 or NZ_DS362249.1_313044_310948 or NZ_DS362249.1_441661_443925

10. Cyanoglycoside glucohydrolase, EC 3.2.1.21
   H2O + Cyanoglycoside -> beta-D-Glucose + Cyanohydrin  (cytosol)
   Genes: NZ_DS362220.1_41623_39449 or NZ_DS362223.1_67013_69217 or NZ_DS362232.1_66223_64130 or NZ_DS362233.1_73623_71461 or NZ_DS362239.1_136662_134482 or NZ_DS362239.1_1971_1 or NZ_DS362239.1_4354_2186 or NZ_DS362239.1_10263_7993 or NZ_DS362241.1_151371_149257 or NZ_DS362247.1_162725_160542 or NZ_DS362247.1_78846_76702 or NZ_DS362248.1_287189_289378 or NZ_DS362248.1_228541_226328 or NZ_DS362248.1_63760_65928 or NZ_DS362248.1_209389_207245 or NZ_DS362248.1_283086_285365 or NZ_DS362248.1_71045_73336 or NZ_DS362248.1_280930_282909 or NZ_DS362249.1_313044_310948 or NZ_DS362249.1_441661_443925

11. Cyanoglycoside glucohydrolase, EC 3.2.1.21
   H2O + Cyanoglycoside -> Cyanohydrin + ALPHA-D-GLUCOSE  (cytosol)
   Genes: NZ_DS362220.1_41623_39449 or NZ_DS362223.1_67013_69217 or NZ_DS362232.1_66223_64130 or NZ_DS362233.1_73623_71461 or NZ_DS362239.1_136662_134482 or NZ_DS362239.1_1971_1 or NZ_DS362239.1_4354_2186 or NZ_DS362239.1_10263_7993 or NZ_DS362241.1_151371_149257 or NZ_DS362247.1_162725_160542 or NZ_DS362247.1_78846_76702 or NZ_DS362248.1_287189_289378 or NZ_DS362248.1_228541_226328 or NZ_DS362248.1_63760_65928 or NZ_DS362248.1_209389_207245 or NZ_DS362248.1_283086_285365 or NZ_DS362248.1_71045_73336 or NZ_DS362248.1_280930_282909 or NZ_DS362249.1_313044_310948 or NZ_DS362249.1_441661_443925

12. beta-D-Glucosyl-2-coumarinate glucohydrolase, EC 3.2.1.21
   H2O + beta-D-Glucosyl-2-coumarinate -> beta-D-Glucose + 2-Coumarinate  (cytosol)
   Genes: NZ_DS362220.1_41623_39449 or NZ_DS362223.1_67013_69217 or NZ_DS362232.1_66223_64130 or NZ_DS362233.1_73623_71461 or NZ_DS362239.1_136662_134482 or NZ_DS362239.1_1971_1 or NZ_DS362239.1_4354_2186 or NZ_DS362239.1_10263_7993 or NZ_DS362241.1_151371_149257 or NZ_DS362247.1_162725_160542 or NZ_DS362247.1_78846_76702 or NZ_DS362248.1_287189_289378 or NZ_DS362248.1_228541_226328 or NZ_DS362248.1_63760_65928 or NZ_DS362248.1_209389_207245 or NZ_DS362248.1_283086_285365 or NZ_DS362248.1_71045_73336 or NZ_DS362248.1_280930_282909 or NZ_DS362249.1_313044_310948 or NZ_DS362249.1_441661_443925

13. beta-D-Glucosyl-2-coumarinate glucohydrolase, EC 3.2.1.21
   H2O + beta-D-Glucosyl-2-coumarinate -> 2-Coumarinate + ALPHA-D-GLUCOSE  (cytosol)
   Genes: NZ_DS362220.1_41623_39449 or NZ_DS362223.1_67013_69217 or NZ_DS362232.1_66223_64130 or NZ_DS362233.1_73623_71461 or NZ_DS362239.1_136662_134482 or NZ_DS362239.1_1971_1 or NZ_DS362239.1_4354_2186 or NZ_DS362239.1_10263_7993 or NZ_DS362241.1_151371_149257 or NZ_DS362247.1_162725_160542 or NZ_DS362247.1_78846_76702 or NZ_DS362248.1_287189_289378 or NZ_DS362248.1_228541_226328 or NZ_DS362248.1_63760_65928 or NZ_DS362248.1_209389_207245 or NZ_DS362248.1_283086_285365 or NZ_DS362248.1_71045_73336 or NZ_DS362248.1_280930_282909 or NZ_DS362249.1_313044_310948 or NZ_DS362249.1_441661_443925

14. 1,4-beta-D-Glucan glucohydrolase, EC 3.2.1.21
   H2O + Cellulose -> beta-D-Glucose  (cytosol)
   Genes: NZ_DS362220.1_41623_39449 or NZ_DS362223.1_67013_69217 or NZ_DS362232.1_66223_64130 or NZ_DS362233.1_73623_71461 or NZ_DS362239.1_136662_134482 or NZ_DS362239.1_1971_1 or NZ_DS362239.1_4354_2186 or NZ_DS362239.1_10263_7993 or NZ_DS362241.1_151371_149257 or NZ_DS362247.1_162725_160542 or NZ_DS362247.1_78846_76702 or NZ_DS362248.1_287189_289378 or NZ_DS362248.1_228541_226328 or NZ_DS362248.1_63760_65928 or NZ_DS362248.1_209389_207245 or NZ_DS362248.1_283086_285365 or NZ_DS362248.1_71045_73336 or NZ_DS362248.1_280930_282909 or NZ_DS362249.1_313044_310948 or NZ_DS362249.1_441661_443925

15. Extracellular cellulose degradation, EC 3.2.1.21
   499 H2O + Cellulose-e0 -> 500 D-Glucose  (extracellular space)
   Genes: NZ_DS362220.1_41623_39449 or NZ_DS362223.1_67013_69217 or NZ_DS362232.1_66223_64130 or NZ_DS362233.1_73623_71461 or NZ_DS362239.1_136662_134482 or NZ_DS362239.1_1971_1 or NZ_DS362239.1_4354_2186 or NZ_DS362239.1_10263_7993 or NZ_DS362241.1_151371_149257 or NZ_DS362247.1_162725_160542 or NZ_DS362247.1_78846_76702 or NZ_DS362248.1_287189_289378 or NZ_DS362248.1_228541_226328 or NZ_DS362248.1_63760_65928 or NZ_DS362248.1_209389_207245 or NZ_DS362248.1_283086_285365 or NZ_DS362248.1_71045_73336 or NZ_DS362248.1_280930_282909 or NZ_DS362249.1_313044_310948 or NZ_DS362249.1_441661_443925

Genes: NZ_DS362220.1_41623_39449, NZ_DS362223.1_67013_69217, NZ_DS362232.1_66223_64130, NZ_DS362233.1_73623_71461, NZ_DS362239.1_136662_134482, NZ_DS362239.1_1971_1, NZ_DS362239.1_4354_2186, NZ_DS362239.1_10263_7993, NZ_DS362241.1_151371_149257, NZ_DS362247.1_162725_160542, NZ_DS362247.1_78846_76702, NZ_DS362248.1_287189_289378, NZ_DS362248.1_228541_226328, NZ_DS362248.1_63760_65928, NZ_DS362248.1_209389_207245, NZ_DS362248.1_283086_285365, NZ_DS362248.1_71045_73336, NZ_DS362248.1_280930_282909, NZ_DS362249.1_313044_310948, NZ_DS362249.1_441661_443925

Subsystem: neolinustatin bioactivation